Methane metabolism in Halopiger xanaduensis (strain DSM 18323 / JCM 14033 / SH-6)
Subsystem of Path2Models BMID000000141626, a genome-scale metabolic model of Halopiger xanaduensis (strain DSM 18323 / JCM 14033 / SH-6). It holds 37 reactions and 70 genes.
The model assigns no subsystems; reactions are grouped by the KEGG pathway of their KEGG reaction, so a group may be only a fragment of its pathway. Arrows are two-way because the pipeline did not curate directions.

1. D-fructose-1,6-bisphosphate D-glyceraldehyde-3-phosphate-lyase (glycerone-phosphate-forming), EC 4.1.2.13
   D-fructofuranose 1,6-bisphosphate(4-) <-> D-glyceraldehyde 3-phosphate + glycerone phosphate  (intracellular)
   Genes: HALXA_RS09635 [Halxa_2647] or HALXA_RS16350 [Halxa_4013] or MetaCyc_GIXL_2002_MONOMER

2. D-Fructose-1,6-bisphosphate 1-phosphohydrolase, EC 3.1.3.11
   H2O + D-fructofuranose 1,6-bisphosphate(4-) <-> beta-D-fructofuranose 6-phosphate(2-) + phosphate  (intracellular)
   Genes: HALXA_RS09640 [Halxa_2648] or MetaCyc_GIXL_2003_MONOMER

3. ATP:D-fructose-6-phosphate 1-phosphotransferase, EC 2.7.1.11
   H(+) + D-fructofuranose 1,6-bisphosphate(4-) + ADP <-> ATP + beta-D-fructofuranose 6-phosphate(2-)  (intracellular)
   Genes: HALXA_RS09640 [Halxa_2648]

4. O-phospho-L-serine phosphohydrolase, EC 3.1.3.2, 3.1.3.26, 3.1.3.3, 3.1.3.8
   H2O + O-phospho-L-serine <-> L-serine + phosphate  (intracellular)
   Genes: serB [Halxa_1204] or MetaCyc_GIXL_533_MONOMER

5. L-Serine:glyoxylate aminotransferase, EC 2.6.1.45
   L-serine + glyoxylate <-> glycine + 3-hydroxypyruvate  (intracellular)
   Genes: HALXA_RS13205 [Halxa_3380] or glyA [Halxa_1395] or glyA [Halxa_3127]

6. 5,10-Methylenetetrahydrofolate:glycine hydroxymethyltransferase, EC 2.1.2.1
   (6R)-5,10-methylenetetrahydrofolate + H2O + glycine <-> L-serine + (6S)-5,6,7,8-tetrahydrofolate  (intracellular)
   Genes: glyA [Halxa_1395] or glyA [Halxa_3127] or gcvT [Halxa_0800] or ygfZ [Halxa_3482] or MetaCyc_GIXL_725_MONOMER or MetaCyc_GIXL_2486_MONOMER

7. 5,10-methylenetetrahydromethanopterin:glycine hydroxymethyltransferase, EC 2.1.2.-, 2.1.2.1
   H2O + glycine + 5,10-methylenetetrahydromethanopterin(3-) <-> L-serine + 5,6,7,8-tetrahydromethanopterin(3-)  (intracellular)
   Genes: glyA [Halxa_1395] or glyA [Halxa_3127]

8. 5-Methyl-5,6,7,8-tetrahydromethanopterin:2-mercaptoethanesulfonate 2-methyltransferas, EC 2.1.1.86
   5,6,7,8-tetrahydromethanopterin(3-) + methyl-CoM(1-) <-> 5-methyl-5,6,7,8-tetrahydromethanopterin + coenzyme M  (intracellular)

9. 5,10-Methylenetetrahydromethanopterin:coenzyme-F420 oxidoreductase, EC 1.5.99.11
   H(+) + reduced coenzyme F420 + 5,10-methylenetetrahydromethanopterin(3-) <-> H(+) + 5-methyl-5,6,7,8-tetrahydromethanopterin + coenzyme gamma-F420-2(4-)  (intracellular)
   Genes: HALXA_RS13365 [Halxa_3407]

10. Hydrogen:Coenzyme F420 oxidoreductase, EC 1.12.98.1
   H(+) + reduced coenzyme F420 <-> H(+) + coenzyme gamma-F420-2(4-) + H2  (intracellular)
   Genes: HALXA_RS03040 [Halxa_1303] or HALXA_RS06360 [Halxa_1972] or MetaCyc_GIXL_1318_MONOMER or MetaCyc_GIXL_632_MONOMER or MetaCyc_GIXL_4065_MONOMER

11. L-glutamate:coenzyme F420-1 ligase (GDP-forming), EC 6.3.2.34
   H(+) + coenzyme F420-1(3-) + GTP + L-glutamate <-> H(+) + GDP(2-) + coenzyme gamma-F420-2(4-) + phosphate  (intracellular)
   Genes: HALXA_RS13375 [Halxa_3409]

12. L-glutamate:coenzyme F420-0 ligase (GDP-forming), EC 6.3.2.31
   H(+) + F420-0(2-) + GTP + L-glutamate <-> H(+) + coenzyme F420-1(3-) + GDP(2-) + phosphate  (intracellular)
   Genes: HALXA_RS13375 [Halxa_3409]

13. hydrogen:N5,N10-methenyltetraydromethanopterin oxidoreductase, EC 1.12.98.2, 1.5.99.9
   H(+) + 5,10-methylenetetrahydromethanopterin(3-) <-> 5,10-(methanylylidene)tetrahydromethanopterin(2-) + H2  (intracellular)

14. 5,10-Methenyltetrahydromethanopterin 10-hydrolase (decyclizing), EC 3.5.4.27
   H2O + 5,10-(methanylylidene)tetrahydromethanopterin(2-) <-> H(+) + N(5)-formyl-5,6,7,8-tetrahydromethanopterin(3-)  (intracellular)
   Genes: mch [Halxa_1038] or MetaCyc_GIXL_361_MONOMER

15. Formylmethanofuran:5,6,7,8-tetrahydromethanopterin 5-formyltransferase, EC 2.3.1.101
   H(+) + N-formylmethanofuran(5-) + 5,6,7,8-tetrahydromethanopterin(3-) <-> methanofuranate(4-) + N(5)-formyl-5,6,7,8-tetrahydromethanopterin(3-)  (intracellular)

16. Formylmethanofuran:(acceptor) oxidoreductase, EC 1.2.99.5
   4 H(+) + methanofuranate(4-) + CO(2) + AH2 <-> N-formylmethanofuran(5-) + H2O + an oxidized electron acceptor  (intracellular)

17. D-Glycerate:NAD+ 2-oxidoreductase, EC 1.1.1.26, 1.1.1.29, 1.1.1.79, 1.1.1.81
   H(+) + NADH(2-) + 3-hydroxypyruvate <-> D-glycerate + NAD(+)  (intracellular)
   Genes: HALXA_RS07365 [Halxa_2174]

18. (S)-malate:NAD+ oxidoreductase, EC 1.1.1.299, 1.1.1.37, 1.1.1.38
   H(+) + NADH(2-) + oxaloacetate <-> NAD(+) + (S)-malate  (intracellular)
   Genes: mdh [Halxa_1475] or MetaCyc_GIXL_806_MONOMER

19. 3-Phospho-D-glycerate:NAD+ 2-oxidoreductase, EC 1.1.1.95
   H(+) + NADH(2-) + 3-phospho-hydroxypyruvate <-> 3-phospho-D-glycerate + NAD(+)  (intracellular)
   Genes: serA [Halxa_1206] or MetaCyc_GIXL_437_MONOMER or MetaCyc_GIXL_535_MONOMER or MetaCyc_GIXL_3977_MONOMER

20. 2-Phospho-D-glycerate 2,3-phosphomutase, EC 5.4.2.1, 5.4.2.4
   3-phospho-D-glycerate <-> 2-phospho-D-glycerate  (intracellular)
   Genes: gpmI [Halxa_1912] or MetaCyc_GIXL_1257_MONOMER

21. 2-phospho-D-glycerate hydro-lyase (phosphoenolpyruvate-forming), EC 4.2.1.11
   H2O + phosphoenolpyruvate <-> 2-phospho-D-glycerate  (intracellular)
   Genes: eno [Halxa_0735] or MetaCyc_GIXL_52_MONOMER

22. Formaldehyde:NAD+ oxidoreductase, EC 1.2.1.22, 1.2.1.24, 1.2.1.3, 1.2.1.32, 1.2.1.46, 1.5.1.12
   H2O + formaldehyde + NAD(+) <-> 2 H(+) + NADH(2-) + formate  (intracellular)
   Genes: HALXA_RS00820 [Halxa_0852] or MetaCyc_GIXL_172_MONOMER

23. Formate:NAD+ oxidoreductase, EC 1.2.1.2
   formate + NAD(+) <-> NADH(2-) + CO(2)  (intracellular)
   Genes: fdhF [Halxa_0835] or fdhF [Halxa_2799] or HALXA_RS14970 [Halxa_3735] or HALXA_RS14975 [Halxa_3736] or HALXA_RS15065 [Halxa_3754] or HALXA_RS15070 [Halxa_3755] or MetaCyc_GIXL_2155_MONOMER

24. phosphate:oxaloacetate carboxy-lyase (adding phosphate;phosphoenolpyruvate-forming), EC 4.1.1.31
   H(+) + oxaloacetate + phosphate <-> CO(2) + H2O + phosphoenolpyruvate  (intracellular)
   Genes: ppc [Halxa_0700] or HALXA_RS12515 [Halxa_3242]

25. pyruvate:ferredoxin 2-oxidoreductase (CoA-acetylating), EC 1.2.7.-, 1.2.7.1
   H(+) + CO(2) + reduced ferredoxin + acetyl-CoA(4-) <-> CoA + oxidized ferredoxin + pyruvate  (intracellular)
   Genes: HALXA_RS20275 [Halxa_0173] or lpdA [Halxa_1118] or HALXA_RS02120 [Halxa_1119] or HALXA_RS02125 [Halxa_1120] or pdhA [Halxa_1121] or HALXA_RS03215 [Halxa_1341] or HALXA_RS06310 [Halxa_1962] or HALXA_RS06820 [Halxa_2062] or pdhA [Halxa_4217]

26. ATP:pyruvate,water phosphotransferase, EC 2.7.9.2
   H2O + pyruvate + ATP <-> 2 H(+) + AMP + phosphoenolpyruvate + phosphate  (intracellular)
   Genes: ppsA [Halxa_3900] or pyk [Halxa_3908] or MetaCyc_GIXL_3271_MONOMER

27. (2R)-O-phospho-3-sulfolactate sulfo-lyase, EC 4.4.1.19
   (2R)-2-O-phosphonato-3-sulfonatolactate(4-) <-> phosphoenolpyruvate + HSO(3)(-)  (intracellular)
   Genes: MetaCyc_GIXL_4114_MONOMER

28. formate:NADP+ oxidoreductase, EC 1.2.1.2, 1.2.1.43
   formate + NADP(+) <-> CO(2) + NADPH  (intracellular)
   Genes: fdhF [Halxa_0835] or fdhF [Halxa_2799] or HALXA_RS14970 [Halxa_3735] or HALXA_RS14975 [Halxa_3736] or HALXA_RS15065 [Halxa_3754] or HALXA_RS15070 [Halxa_3755] or MetaCyc_GIXL_2155_MONOMER

29. methanol:NAD+ oxidoreductase, EC 1.1.1.244
   H(+) + NADH(2-) + formaldehyde <-> methanol + NAD(+)  (intracellular)
   Genes: katG [Halxa_0661] or katG [Halxa_2585] or HALXA_RS11255 [Halxa_2978]

30. Methanol:oxygen oxidereductase, EC 1.1.3.13
   hydrogen peroxide + formaldehyde <-> methanol + dioxygen  (intracellular)
   Genes: katG [Halxa_0661] or katG [Halxa_2585] or HALXA_RS11255 [Halxa_2978]

31. methanol:ferricytochrome-c oxidoreductase, EC 1.1.2.7
   2 H(+) + 2 ferrocytochrome c + formaldehyde <-> methanol + 2 ferricytochrome c  (intracellular)
   Genes: katG [Halxa_0661] or katG [Halxa_2585] or HALXA_RS11255 [Halxa_2978]

32. (2S)-lactyl-2-diphospho-5'-guanosine:7,8-didemethyl-8-hydroxy-5-deazariboflavin lactylphosphotransferase, EC 2.7.8.28
   H(+) + GMP(3-) + F420-0(2-) <-> 7,8-didemethyl-8-hydroxy-5-deazariboflavin + L-lactyl-2-diphospho-5'-guanosine  (intracellular)
   Genes: cofD [Halxa_2708] or MetaCyc_GIXL_2064_MONOMER

33. 4-hydroxyphenylpyruvate:5-amino-6-(D-ribitylamino)uracil 4-hydroxybenzyltransferase, EC 2.5.1.77
   3 H(+) + NH4(+) + 7,8-didemethyl-8-hydroxy-5-deazariboflavin + oxalate(2-) + 2 5'-deoxyadenosine + 2 L-methionine zwitterion <-> H(+) + 3-(4-hydroxyphenyl)pyruvate + 2 S-adenosyl-L-methionine + H2O + 5-amino-6-(D-ribitylamino)uracil  (intracellular)
   Genes: cofG [Halxa_1896] or MetaCyc_GIXL_1031_MONOMER or MetaCyc_GIXL_1241_MONOMER

34. GTP:2-phospho-L-lactate guanylyltransferase, EC 2.7.7.68
   H(+) + (2S)-2-phospholactate + GTP <-> diphosphate(3-) + L-lactyl-2-diphospho-5'-guanosine  (intracellular)
   Genes: cofC [Halxa_1898] or MetaCyc_GIXL_1243_MONOMER

35. Acetate:CoA ligase (AMP-forming), EC 6.2.1.1
   diphosphate(3-) + AMP + acetyl-CoA(4-) <-> CoA + acetate + ATP  (intracellular)
   Genes: acs [Halxa_2526] or acs [Halxa_2528] or acs [Halxa_3850] or HALXA_RS15705 [Halxa_3885] or MetaCyc_GIXL_1880_MONOMER or MetaCyc_GIXL_1882_MONOMER or MetaCyc_GIXL_3221_MONOMER or MetaCyc_GIXL_3256_MONOMER

36. 3-Phosphoserine:2-oxoglutarate aminotransferase, EC 2.6.1.52
   2-oxoglutarate + O-phospho-L-serine <-> 3-phospho-hydroxypyruvate + L-glutamate  (intracellular)

37. S-(hydroxymethyl)glutathione synthase, EC 4.4.1.22
   formaldehyde + glutathione <-> S-(hydroxymethyl)glutathione(1-)  (intracellular)

Genes: HALXA_RS09635, HALXA_RS16350, MetaCyc_GIXL_2002_MONOMER, eno, MetaCyc_GIXL_52_MONOMER, gpmI, MetaCyc_GIXL_1257_MONOMER, HALXA_RS09640, MetaCyc_GIXL_2003_MONOMER, acs, HALXA_RS15705, MetaCyc_GIXL_1880_MONOMER, MetaCyc_GIXL_1882_MONOMER, MetaCyc_GIXL_3221_MONOMER, MetaCyc_GIXL_3256_MONOMER, mdh, MetaCyc_GIXL_806_MONOMER, HALXA_RS13205, glyA, serA, MetaCyc_GIXL_437_MONOMER, MetaCyc_GIXL_535_MONOMER, MetaCyc_GIXL_3977_MONOMER, serB, MetaCyc_GIXL_533_MONOMER, gcvT, ygfZ, MetaCyc_GIXL_725_MONOMER, MetaCyc_GIXL_2486_MONOMER, HALXA_RS07365, ppc, HALXA_RS12515, ppsA, pyk, MetaCyc_GIXL_3271_MONOMER, HALXA_RS00820, MetaCyc_GIXL_172_MONOMER, fdhF, HALXA_RS14970, HALXA_RS14975, HALXA_RS15065, HALXA_RS15070, MetaCyc_GIXL_2155_MONOMER, mch, MetaCyc_GIXL_361_MONOMER, HALXA_RS13365, HALXA_RS03040, HALXA_RS06360, MetaCyc_GIXL_1318_MONOMER, MetaCyc_GIXL_632_MONOMER, MetaCyc_GIXL_4065_MONOMER, cofG, MetaCyc_GIXL_1031_MONOMER, MetaCyc_GIXL_1241_MONOMER, cofD, MetaCyc_GIXL_2064_MONOMER, cofC, MetaCyc_GIXL_1243_MONOMER, HALXA_RS13375, katG, HALXA_RS11255, HALXA_RS20275, lpdA, HALXA_RS02120, HALXA_RS02125, pdhA, HALXA_RS03215, HALXA_RS06310, HALXA_RS06820, MetaCyc_GIXL_4114_MONOMER